# Cardiolipin Biosynthesis CL(18:4(6Z,9Z,12Z,15Z)/14:0/22:5(4Z,7Z,10Z,13Z,16Z)/22:5(4Z,7Z,10Z,13Z,16Z)) (SMP0297109)

Organism: Mus musculus
Category: Metabolite Pathway / Metabolic

## Description
Cardiolipin (CL) is an important component of the inner mitochondrial membrane where it constitutes about 20% of the total lipid composition. It is essential for the optimal function of numerous enzymes that are involved in mitochondrial energy metabolism (Wikipedia). Cardiolipin biosynthesis occurs mainly in the mitochondria, but there also exists an alternative synthesis route for CDP-diacylglycerol that takes place in the endoplasmic reticulum. This second route may supplement this pathway. All membrane-localized enzymes are coloured dark green in the image. First, dihydroxyacetone phosphate (or glycerone phosphate) from glycolysis is used by the cytosolic enzyme glycerol-3-phosphate dehydrogenase [NAD(+)] to synthesize sn-glycerol 3-phosphate. Second, the mitochondrial outer membrane enzyme glycerol-3-phosphate acyltransferase esterifies an acyl-group to the sn-1 position of sn-glycerol 3-phosphate to form 1-acyl-sn-glycerol 3-phosphate (lysophosphatidic acid or LPA). Third, the enzyme 1-acyl-sn-glycerol-3-phosphate acyltransferase converts LPA into phosphatidic acid (PA or 1,2-diacyl-sn-glycerol 3-phosphate) by esterifying an acyl-group to the sn-2 position of the glycerol backbone. PA is then transferred to the inner mitochondrial membrane to continue cardiolipin synthesis. Fourth, magnesium-dependent phosphatidate cytidylyltransferase catalyzes the conversion of PA into CDP-diacylglycerol. Fifth, CDP-diacylglycerol--glycerol-3-phosphate 3-phosphatidyltransferase synthesizes phosphatidylglycerophosphate (PGP). Sixth, phosphatidylglycerophosphatase and protein-tyrosine phosphatase dephosphorylates PGP to form phosphatidylglycerol (PG). Last, cardiolipin synthase catalyzes the synthesis of cardiolipin by transferring a phosphatidyl group from a second CDP-diacylglycerol to PG. It requires a divalent metal cation cofactor.

## References
PMID 3027100, PMID 3755721, PMID 3015943, PMID 1721057, PMID 16682971, PMID 16141072